Glycine, serine and threonine metabolism in an organism or community that the file does not name
Subsystem of CBE_2026 (Harry-Pollitt/cbe_draft_gem), a genome-scale metabolic model of an organism or community that the file does not name. It holds 4 reactions and 5 genes.
The model file names no subsystems; reactions are grouped by the subsystem or pathway that their identifiers have in BiGG, VMH, KEGG or MetaCyc, so a group may be only a fragment of its pathway.

1. Betaine-aldehyde dehydrogenase (BETALDHx), EC 1.2.1.3, 1.2.1.8, 1.2.1.19
   Betaine aldehyde + H2O + NAD+ => Glycine betaine + 2 H+ + NADH  (cytosol)
   Genes: LKBDOH_02655
   Rhea 15308, 15307; KEGG R02565; MetaNetX MNXR96237

2. Glycine-cleavage complex (GCCa), EC 1.4.4.2
   Glycine + H+ + Lipoylprotein S2X => S Aminomethyldihydrolipoylprotein CH6NS2X + CO2  (cytosol)
   Genes: LKBDOH_00512 or LKBDOH_00514
   KEGG R03425; MetaNetX MNXR144961, MNXR100067

3. Glycine oxidase (GOX), EC 1.4.3.19, 1.4.3.2, 1.4.3.3
   Glycine + H2O + O2 => Glyoxylate + Hydrogen peroxide + H+ + Ammonia  (cytosol)
   Genes: LKBDOH_02538
   Rhea 11535, 11534; KEGG R00366; MetaNetX MNXR100352

4. Serine racemase (SERR), EC 5.1.1.10, 5.1.1.1, 5.1.1.18
   L-Serine <=> D-Serine  (cytosol)
   Genes: LKBDOH_03382
   Rhea 10982, 10983; KEGG R00589; MetaNetX MNXR104348